1496.3072.PATRIC.KEGGprot.bhi (csbl/cdifficile_diet_interactions): Amino sugar and nucleotide sugar metabolism
Organism: an organism or community that the file does not name
17 reactions and 24 genes.
The model file names no subsystems; reactions are grouped by the subsystem or pathway that their identifiers have in BiGG, VMH, KEGG or MetaCyc, so a group may be only a fragment of its pathway.
Gene identifiers with a prefix, such as soh:D1869_12900, appear to be sequence matches in KEGG and can belong to other species.

reaction | equation | compartment | EC | gene rule | PMID
Atp:D-Glucosamine 6-Phosphotransferase | GLUM + ATP <=> D-Glucosamine phosphate + ADP + H+ | cytosol | 2.7.1.1, 2.7.1.8 | soh:D1869_12900 or palb:EJC50_28960 | -
N-Acetyl-D-glucosamine-6-phosphate amidohydrolase | H2O + N-Acetyl-D-glucosamine 6-phosphate <=> Acetate + D-Glucosamine phosphate | cytosol | 3.5.1.25 | tto:Thethe_02000 or cdc:CD196_0886 or mrub:DEO27_009135 or cdc:CD196_3229 | -
Phosphoglucosamine Mutase | D-Glucosamine phosphate <=> D-Glucosamine1-phosphate | cytosol | 5.4.2.10 | cdc:CD196_0131 | -
Glucosamine-1-Phosphate N-Acetyltransferase | Acetyl-CoA + D-Glucosamine1-phosphate => CoA + H+ + N-Acetyl-D-glucosamine1-phosphate | cytosol | 2.3.1.157 | cdc:CD196_3306 | -
Udp-N-Acetylglucosamine Diphosphorylase | N-Acetyl-D-glucosamine1-phosphate + UTP <=> PPi + UDP-N-acetylglucosamine | cytosol | 2.7.7.23 | cdc:CD196_3306 | -
Udp-N-Acetylglucosamine Hydro-Lyase (Inverting; Udp-2-Acetamido-2,6-Dideoxy-Beta-L-Arabino-Hexos-4-Ulose-Forming) | UDP-N-acetylglucosamine => UDP-2-acetamido-2,6-dideoxy-beta-L-arabino-4-hexulose + H2O | cytosol | 4.2.1.115 | gah:GAH_01467 | -
UDP-N-acetyl-D-glucosamine 2-epimerase | UDP-N-acetylglucosamine <=> UDP-N-acetyl-D-mannosamine | cytosol | 5.1.3.14 | cdc:CD196_0909 | -
Phosphoenolpyruvate:Udp-N-Acetyl-D-Glucosamine 1-Carboxyvinyl-Transferase | UDP-N-acetylglucosamine + Phosphoenolpyruvate => UDP-N-acetylglucosamine enolpyruvate + Phosphate | cytosol | 2.5.1.7 | pdc:CDIF630_00239 | -
UDP-N-acetylmuramate:NADP+ oxidoreductase | NADP + UDP-MurNAc <=> NADPH + H+ + UDP-N-acetylglucosamine enolpyruvate | cytosol | 1.1.1.158, 1.3.1.98 | cdf:CD630_34020 | -
UDP-N-acetylmuramate:NADP+ oxidoreductase | UDP-MurNAc + NAD <=> NADH + H+ + UDP-N-acetylglucosamine enolpyruvate | cytosol | 1.1.1.158, 1.3.1.98 | cdf:CD630_34020 | -
D-Glucosamine-6-Phosphate Aminohydrolase (Ketol Isomerizing) | H2O + D-Glucosamine phosphate <=> NH3 + 6-O-phosphonato-beta-D-fructofuranose | cytosol | 3.5.99.6 | cdc:CD196_0887 | -
Protein-N(pai)-phosphohistidine:sugar N(pai)-phosphotransferase | N-Acetylmuramate + Protein N-pros-phosphohistidine <=> 2-acetamido-3-O-[(1R)-1-carboxylatoethyl]-2-deoxy-6-O-phosphonato-beta-D-glucopyranose + Protein histidine | cytosol | 2.7.1.69 | cdc:CD196_2894 or cdc:CD196_2815 or cdc:CD196_2845 or cdc:CD196_2357 | -
Protein-N(pai)-phosphohistidine:sugar N(pai)-phosphotransferase | N-Acetyl-beta-D-glucosamine + Protein N-pros-phosphohistidine <=> N-Acetyl-D-glucosamine 6-phosphate + Protein histidine | cytosol | 2.7.1.69 | cdc:CD196_2881 | -
N-Acetyl-D-glucosamine 6-phosphate 2-epimerase | N-Acetyl-D-glucosamine 6-phosphate <=> N-Acetylmannosamine 6-phosphate | cytosol | 5.1.3.9 | cdf:CD630_22410 or len:LEP3755_23670 or noe:CLI64_15455 | -
N-Acetylmuramate 6-Phosphate Hydro-Lyase (N-Acetyl-D-Glucosamine 6-Phosphate Forming) | 2-acetamido-3-O-[(1R)-1-carboxylatoethyl]-2-deoxy-6-O-phosphonato-beta-D-glucopyranose + H2O <=> D-Lactate + N-Acetyl-D-glucosamine 6-phosphate | cytosol | 4.2.1.126 | cdc:CD196_2834 | -
N-Acetylneuraminate pyruvate-lyase (N-acetyl-D-mannosamine-forming) | 5-acetamido-3,5-dideoxy-D-glycero-beta-D-galacto-non-2-ulopyranosonate <=> N-Acetyl-D-mannosamine + Pyruvate | cytosol | 4.1.3.3 | cdf:CD630_22400 | -
chitobiose N-acetylglucosaminohydrolase | Chitobiose + H2O <=> 2 N-Acetyl-beta-D-glucosamine | cytosol | 3.2.1.52 | abra:BN85314460 | -